Xylene degradation in Mycolicibacterium neoaurum
Subsystem of 1795.26 (emmamglass/ProbioticsAndWomensHealth), a genome-scale metabolic model of Mycolicibacterium neoaurum. It holds 13 reactions and 9 genes.
The model file names no subsystems; reactions are grouped by the subsystem or pathway that their identifiers have in BiGG, VMH, KEGG or MetaCyc, so a group may be only a fragment of its pathway.
Identifiers like pos:DT070_01710 are KEGG genes, often of other species, which seem to stand in for this genome's matching genes.

- 4-Methylcatechol + O2 → 2-Hydroxy-5-methyl-cis,cis-muconic semialdehyde + H+ in the cytosol. 4-Methylcatechol:oxygen 2,3-oxidoreductase(decyclizing) (EC 1.13.11.2), encoded by pos:DT070_01710.
- 2-Hydroxy-5-methyl-cis,cis-muconic semialdehyde + H2O → 2-Hydroxy-cis-hex-2,4-dienoate + Formate + H+ in the cytosol. 2-Hydroxy-5-methyl-cis,cis-muconic-semialdehyde formylhydrolase (EC 3.7.1.9), encoded by fla:SY85_23985 or paut:Pdca_36310.
- 3-Methylcatechol + O2 → 2-Hydroxy-6-oxo-hept-2,4-dienoate + H+ in the cytosol. 3-Methylcatechol:oxygen 2,3-oxidoreductase(decyclizing) (EC 1.13.11.2), encoded by pos:DT070_01710.
- 4-Tolylcarbinol + NAD ⇌ p-Tolualdehyde + NADH + H+ in the cytosol. 4-Methylbenzyl alcohol:NAD+ oxidoreductase (EC 1.1.1.90), encoded by reb:XU06_31860 or myn:MyAD_09190 or roa:Pd630_LPD07543.
- H2O + NADP + p-Tolualdehyde ⇌ Toluate + NADPH + 2 H+ in the cytosol. p-Methylbenzaldehyde:NADP+ oxidoreductase (EC 1.2.1.28, 1.2.1.7), encoded by ajs:Ajs_2827.
- Toluate + NADPH + O2 + H+ → 4-Methylcyclohexa-3,5-diene-1,2-cis-diol-1-carboxylic acid + NADP in the cytosol. rxn03603 (EC 1.14.12.-), encoded by bbh:BN112_4278 or myn:MyAD_16195.
- NADH + O2 + H+ + Toluate → 4-Methylcyclohexa-3,5-diene-1,2-cis-diol-1-carboxylic acid + NAD in the cytosol. benzoate 1,2-dioxygenase (EC 1.14.12.-), encoded by bbh:BN112_4278 or myn:MyAD_16195.
- 2-Methylbenzyl alcohol + NAD ⇌ o-Tolualdehyde + NADH + H+ in the cytosol. rxn03650 (EC 1.1.1.90), encoded by reb:XU06_31860 or myn:MyAD_09190 or roa:Pd630_LPD07543.
- H2O + NADP + o-Tolualdehyde ⇌ NADPH + 2 H+ + o-Toluate in the cytosol. rxn03934 (EC 1.2.1.28, 1.2.1.7), encoded by ajs:Ajs_2827.
- o-Toluate + NADH + O2 + H+ → 1,2-Dihydroxy-6-methylcyclohexa-3,5-dienecarboxylate + NAD in the cytosol. rxn03728 (EC 1.14.12.-), encoded by bbh:BN112_4278 or myn:MyAD_16195.
- 3-methylbenzylalcohol + NAD ⇌ m-Tolualdehyde + NADH + H+ in the cytosol. Benzyl alcohol dehydrogenase (EC 1.1.1.90), encoded by reb:XU06_31860 or myn:MyAD_09190 or roa:Pd630_LPD07543.
- H2O + NADP + m-Tolualdehyde ⇌ m-toluate + NADPH + 2 H+ in the cytosol. rxn03935 (EC 1.2.1.28, 1.2.1.7), encoded by ajs:Ajs_2827.
- m-toluate + NADH + O2 + H+ → 1,2-Dihydroxy-3-methylcyclohexa-3,5-dienecarboxylate + NAD in the cytosol. benzoate 1,2-dioxygenase (EC 1.14.12.-), encoded by bbh:BN112_4278 or myn:MyAD_16195.

Genes: fla:SY85_23985, paut:Pdca_36310, pos:DT070_01710, reb:XU06_31860, myn:MyAD_09190, roa:Pd630_LPD07543, bbh:BN112_4278, myn:MyAD_16195, ajs:Ajs_2827